AGORA2 Helicobacter pylori Hp P 1b: Fatty acid synthesis
Organism: Helicobacter pylori Hp P 1b
100 reactions and 6 genes.
Reactions are grouped by the subsystem they have in other AGORA2 strains.

1. 2-methylpropionyl-ACPmalonyl-[acyl-carrier-protein] C-acyltransferase (decarboxylating) (3OAS2M3), EC 2.3.1.41
   2-methylpropionyl-ACP,isobutyryl-ACP + H+ + Malonyl-[acyl-carrier protein] -> 4-methyl-3-oxo-pentanoyl-ACP + acyl carrier protein + CO2  (cytoplasm)
   Genes: AYS57_RS02185 and AYS57_RS04140
   MetaNetX MNXR47568

2. 4-methyl-3-oxo-pentanoyl-ACPNADP+ oxidoreductase (3OAR4M5), EC 1.1.1.100
   4-methyl-3-oxo-pentanoyl-ACP + H+ + NADPH <-> 4-methyl-3-hydroxy-pentanoyl-ACP + NADP+  (cytoplasm)
   Genes: AYS57_RS04150 or AYS57_RS03340
   MetaNetX MNXR27684

3. acyl-[acyl-carrier-protein] synthetase  (n-C12:0) (AACPS7), EC 6.2.1.20
   acyl carrier protein + ATP + laurate -> AMP + Dodecanoyl-ACP (n-C12:0ACP) + Diphosphate  (cytoplasm)
   MetaNetX MNXR54932

4. 3-oxoacyl-[acyl-carrier-protein] synthase (n-C14:0) (3OAS140), EC 2.3.1.41
   Dodecanoyl-ACP (n-C12:0ACP) + H+ + Malonyl-[acyl-carrier protein] -> 3-Oxotetradecanoyl-[acyl-carrier protein] + acyl carrier protein + CO2  (cytoplasm)
   Genes: AYS57_RS04140 and AYS57_RS02185
   MetaNetX MNXR81382

5. 3-oxoacyl-[acyl-carrier-protein] reductase (n-C14:0) (3OAR140), EC 1.1.1.100
   3-Oxotetradecanoyl-[acyl-carrier protein] + H+ + NADPH <-> (R)-3-Hydroxytetradecanoyl-[acyl-carrier protein] + NADP+  (cytoplasm)
   Genes: AYS57_RS03340 or AYS57_RS04150 or WP_001160828.1
   MetaNetX MNXR68185

6. 3-hydroxyacyl-[acyl-carrier-protein] dehydratase (n-C14:0) (3HAD140), EC 4.2.1.59
   (R)-3-Hydroxytetradecanoyl-[acyl-carrier protein] -> H2O + trans-Tetradec-2-enoyl-[acyl-carrier protein]  (cytoplasm)
   MetaNetX MNXR68170

7. enoyl-[acyl-carrier-protein] reductase (NADH) (n-C14:0) (EAR140x), EC 1.3.1.9
   H+ + NADH + trans-Tetradec-2-enoyl-[acyl-carrier protein] -> Myristoyl-ACP (n-C14:0ACP) + NAD+  (cytoplasm)
   Genes: AYS57_RS02035
   MetaNetX MNXR68773

8. 3-oxoacyl-[acyl-carrier-protein] synthase (n-C16:0) (3OAS160), EC 2.3.1.41
   H+ + Malonyl-[acyl-carrier protein] + Myristoyl-ACP (n-C14:0ACP) -> 3-Oxohexadecanoyl-[acyl-carrier protein] + acyl carrier protein + CO2  (cytoplasm)
   Genes: AYS57_RS02185 and AYS57_RS04140
   MetaNetX MNXR81383

9. 3-oxoacyl-[acyl-carrier-protein] reductase (n-C16:0) (3OAR160), EC 1.1.1.100
   3-Oxohexadecanoyl-[acyl-carrier protein] + H+ + NADPH <-> R-3-hydroxypalmitoyl-[acyl-carrier protein] + NADP+  (cytoplasm)
   Genes: AYS57_RS04150 or AYS57_RS03340 or WP_001160828.1
   MetaNetX MNXR68186

10. 3-methylbutanoyl-ACPmalonyl-[acyl-carrier-protein] C-acyltransferase (decarboxylating) (3OAS3M4), EC 2.3.1.41
   3-methylbutanoyl-ACP,isovaleryl-ACP + H+ + Malonyl-[acyl-carrier protein] -> 5-methyl-3-oxo-hexanoyl-ACP + acyl carrier protein + CO2  (cytoplasm)
   Genes: AYS57_RS04140 and AYS57_RS02185
   MetaNetX MNXR47561

11. 5-methyl-3-oxo-hexanoyl-ACPNADP+ oxidoreductase (3OAR5M6), EC 1.1.1.100
   5-methyl-3-oxo-hexanoyl-ACP + H+ + NADPH <-> 5-methyl-3-hydroxy-hexanoyl-ACP + NADP+  (cytoplasm)
   Genes: AYS57_RS04150 or AYS57_RS03340
   MetaNetX MNXR27659

12. 5-methyl-3-hydroxy-hexanoyl-ACP hydro-lyase (3HAD5M6), EC 4.2.1.59
   5-methyl-3-hydroxy-hexanoyl-ACP -> 5-methyl-trans-hex-2-enoyl-ACP + H2O  (cytoplasm)
   MetaNetX MNXR27660

13. 5-methyl-trans-hex-2-enoyl-ACPNAD+ oxidoreductase (A-specific) (EAR5M6x), EC 1.3.1.9
   5-methyl-trans-hex-2-enoyl-ACP + H+ + NADH -> 5-methyl-hexanoyl-ACP + NAD+  (cytoplasm)
   Genes: AYS57_RS02035
   MetaNetX MNXR27713

14. 5-methyl-hexanoyl-ACPmalonyl-[acyl-carrier-protein] C-acyltransferase (decarboxylating) (3OAS5M6), EC 2.3.1.41
   5-methyl-hexanoyl-ACP + H+ + Malonyl-[acyl-carrier protein] -> 7-methyl-3-oxo-octanoyl-ACP + acyl carrier protein + CO2  (cytoplasm)
   Genes: AYS57_RS02185 and AYS57_RS04140
   MetaNetX MNXR47562

15. 7-methyl-3-oxo-octanoyl-ACPNADP+ oxidoreductase (3OAR7M8), EC 1.1.1.100
   7-methyl-3-oxo-octanoyl-ACP + H+ + NADPH <-> 7-methyl-3-hydroxy-octanoyl-ACP + NADP+  (cytoplasm)
   Genes: AYS57_RS03340 or AYS57_RS04150
   MetaNetX MNXR27663

16. 7-methyl-3-hydroxy-octanoyl-ACP hydro-lyase (3HAD7M8), EC 4.2.1.59
   7-methyl-3-hydroxy-octanoyl-ACP -> 7-methyl-trans-oct-2-enoyl-ACP + H2O  (cytoplasm)
   MetaNetX MNXR27664

17. 7-methyl-trans-oct-2-enoyl-ACPNAD+ oxidoreductase (A-specific) (EAR7M8x), EC 1.3.1.9
   7-methyl-trans-oct-2-enoyl-ACP + H+ + NADH -> 7-methyl-octanoyl-ACP + NAD+  (cytoplasm)
   Genes: AYS57_RS02035
   MetaNetX MNXR27714

18. 7-methyl-octanoyl-ACPmalonyl-[acyl-carrier-protein] C-acyltransferase (decarboxylating) (3OAS7M8), EC 2.3.1.41
   7-methyl-octanoyl-ACP + H+ + Malonyl-[acyl-carrier protein] -> 9-methyl-3-oxo-decanoyl-ACP + acyl carrier protein + CO2  (cytoplasm)
   Genes: AYS57_RS02185 and AYS57_RS04140
   MetaNetX MNXR47563

19. 9-methyl-3-oxo-decanoyl-ACPNADP+ oxidoreductase (3OAR9M10), EC 1.1.1.100
   9-methyl-3-oxo-decanoyl-ACP + H+ + NADPH <-> 9-methyl-3-hydroxy-decanoyl-ACP + NADP+  (cytoplasm)
   Genes: AYS57_RS04150 or AYS57_RS03340
   MetaNetX MNXR27667

20. 9-methyl-3-hydroxy-decanoyl-ACP hydro-lyase (3HAD9M10), EC 4.2.1.59
   9-methyl-3-hydroxy-decanoyl-ACP -> 9-methyl-trans-dec-2-enoyl-ACP + H2O  (cytoplasm)
   MetaNetX MNXR27668

21. 9-methyl-trans-dec-2-enoyl-ACPNAD+ oxidoreductase (A-specific) (EAR9M10x), EC 1.3.1.9
   9-methyl-trans-dec-2-enoyl-ACP + H+ + NADH -> 9-methyl-decanoyl-ACP + NAD+  (cytoplasm)
   Genes: AYS57_RS02035
   MetaNetX MNXR27715

22. 9-methyl-decanoyl-ACPmalonyl-[acyl-carrier-protein] C-acyltransferase (decarboxylating) (3OAS9M10), EC 2.3.1.41
   9-methyl-decanoyl-ACP + H+ + Malonyl-[acyl-carrier protein] -> 11-methyl-3-oxo-dodecanoyl-ACP + acyl carrier protein + CO2  (cytoplasm)
   Genes: AYS57_RS02185 and AYS57_RS04140
   MetaNetX MNXR47564

23. 11-methyl-3-oxo-dodecanoyl-ACPNADP+ oxidoreductase (3OAR11M12), EC 1.1.1.100
   11-methyl-3-oxo-dodecanoyl-ACP + H+ + NADPH <-> 11-methyl-3-hydroxy-dodecanoyl-ACP + NADP+  (cytoplasm)
   Genes: AYS57_RS03340 or AYS57_RS04150
   MetaNetX MNXR27671

24. 11-methyl-3-hydroxy-dodecanoyl-ACP hydro-lyase (3HAD11M12), EC 4.2.1.59
   11-methyl-3-hydroxy-dodecanoyl-ACP -> 11-methyl-trans-dodec-2-enoyl-ACP + H2O  (cytoplasm)
   MetaNetX MNXR27672

25. 11-methyl-trans-dodec-2-enoyl-ACPNAD+ oxidoreductase (A-specific) (EAR11M12x), EC 1.3.1.9
   11-methyl-trans-dodec-2-enoyl-ACP + H+ + NADH -> 11-methyl-dodecanoyl-ACP + NAD+  (cytoplasm)
   Genes: AYS57_RS02035
   MetaNetX MNXR27716

26. 11-methyl-dodecanoyl-ACPmalonyl-[acyl-carrier-protein] C-acyltransferase (decarboxylating) (3OAS11M12), EC 2.3.1.41
   11-methyl-dodecanoyl-ACP + H+ + Malonyl-[acyl-carrier protein] -> 13-methyl-3-oxo-tetra-decanoyl-ACP + acyl carrier protein + CO2  (cytoplasm)
   Genes: AYS57_RS02185 and AYS57_RS04140
   MetaNetX MNXR47565

27. 13-methyl-3-oxo-tetra-decanoyl-ACPNADP+ oxidoreductase (3OAR13M14), EC 1.1.1.100
   13-methyl-3-oxo-tetra-decanoyl-ACP + H+ + NADPH <-> 13-methyl-3-hydroxy-tetra-decanoyl-ACP + NADP+  (cytoplasm)
   Genes: AYS57_RS04150 or AYS57_RS03340
   MetaNetX MNXR27675

28. 13-methyl-3-hydroxy-tetra-decanoyl-ACP hydro-lyase (3HAD13M14), EC 4.2.1.59
   13-methyl-3-hydroxy-tetra-decanoyl-ACP -> 13-methyl-trans-tetra-dec-2-enoyl-ACP + H2O  (cytoplasm)
   MetaNetX MNXR27676

29. 13-methyl-trans-tetra-dec-2-enoyl-ACPNAD+ oxidoreductase (A-specific) (EAR13M14x), EC 1.3.1.9
   13-methyl-trans-tetra-dec-2-enoyl-ACP + H+ + NADH -> 13-methyl-tetra-decanoyl-ACP + NAD+  (cytoplasm)
   Genes: AYS57_RS02035
   MetaNetX MNXR27717

30. 13-methyl-tetra-decanoyl-ACPmalonyl-[acyl-carrier-protein] C-acyltransferase (decarboxylating) (3OAS13M14), EC 2.3.1.41
   13-methyl-tetra-decanoyl-ACP + H+ + Malonyl-[acyl-carrier protein] -> 15-methyl-3-oxo-hexa-decanoyl-ACP + acyl carrier protein + CO2  (cytoplasm)
   Genes: AYS57_RS04140 and AYS57_RS02185
   MetaNetX MNXR47566

31. 15-methyl-3-oxo-hexa-decanoyl-ACPNADP+ oxidoreductase (3OAR15M16), EC 1.1.1.100
   15-methyl-3-oxo-hexa-decanoyl-ACP + H+ + NADPH <-> 15-methyl-3-hydroxy-hexa-decanoyl-ACP + NADP+  (cytoplasm)
   Genes: AYS57_RS04150 or AYS57_RS03340
   MetaNetX MNXR27679

32. 15-methyl-3-hydroxy-hexa-decanoyl-ACP hydro-lyase (3HAD15M16), EC 4.2.1.59
   15-methyl-3-hydroxy-hexa-decanoyl-ACP -> 15-methyl-trans-hexa-dec-2-enoyl-ACP + H2O  (cytoplasm)
   MetaNetX MNXR27680

33. 15-methyl-trans-hexa-dec-2-enoyl-ACPNAD+ oxidoreductase (A-specific) (EAR15M16x), EC 1.3.1.9
   15-methyl-trans-hexa-dec-2-enoyl-ACP + H+ + NADH -> 15-methyl-hexa-decanoyl-ACP + NAD+  (cytoplasm)
   Genes: AYS57_RS02035
   MetaNetX MNXR27718

34. 4-methyl-3-oxo-hexanoyl-ACPmalonyl-[acyl-carrier-protein] C-acyltransferase (decarboxylating) (3OAS4M3O6), EC 2.3.1.41
   2-methylbutanoyl-ACP,2-methylbutyryl-ACP + H+ + Malonyl-[acyl-carrier protein] -> 4-methyl-3-oxo-hexanoyl-ACP + acyl carrier protein + CO2  (cytoplasm)
   Genes: AYS57_RS02185 and AYS57_RS04140
   MetaNetX MNXR47554

35. 4-methyl-3-oxo-hexanoyl-ACPNADP+ oxidoreductase (3OAR4M6), EC 1.1.1.100
   4-methyl-3-oxo-hexanoyl-ACP + H+ + NADPH <-> 4-methyl-3-hydroxy-hexanoyl-ACP + NADP+  (cytoplasm)
   Genes: AYS57_RS04150 or AYS57_RS03340
   MetaNetX MNXR27634

36. 4-methyl-3-hydroxy-hexanoyl-ACP hydro-lyase (3HAD4M6), EC 4.2.1.59
   4-methyl-3-hydroxy-hexanoyl-ACP -> 4-methyl-trans-hex-2-enoyl-ACP + H2O  (cytoplasm)
   MetaNetX MNXR27635

37. 4-methyl-trans-hex-2-enoyl-ACPNAD+ oxidoreductase (A-specific) (EAR4M6x), EC 1.3.1.9
   4-methyl-trans-hex-2-enoyl-ACP + H+ + NADH -> 4-methyl-hexanoyl-ACP + NAD+  (cytoplasm)
   Genes: AYS57_RS02035
   MetaNetX MNXR27707

38. 4-methyl-hexanoyl-ACPmalonyl-[acyl-carrier-protein] C-acyltransferase (decarboxylating) (3OAS4M6), EC 2.3.1.41
   4-methyl-hexanoyl-ACP + H+ + Malonyl-[acyl-carrier protein] -> 6-methyl-3-oxo-octanoyl-ACP + acyl carrier protein + CO2  (cytoplasm)
   Genes: AYS57_RS04140 and AYS57_RS02185
   MetaNetX MNXR47555

39. 6-methyl-3-oxo-octanoyl-ACPNADP+ oxidoreductase (3OAR6M8), EC 1.1.1.100
   6-methyl-3-oxo-octanoyl-ACP + H+ + NADPH <-> 6-methyl-3-hydroxy-octanoyl-ACP + NADP+  (cytoplasm)
   Genes: AYS57_RS03340 or AYS57_RS04150
   MetaNetX MNXR27638

40. 6-methyl-3-hydroxy-octanoyl-ACP hydro-lyase (3HAD6M8), EC 4.2.1.59
   6-methyl-3-hydroxy-octanoyl-ACP -> 6-methyl-trans-oct-2-enoyl-ACP + H2O  (cytoplasm)
   MetaNetX MNXR27639

41. 6-methyl-trans-oct-2-enoyl-ACPNAD+ oxidoreductase (A-specific) (EAR6M8x), EC 1.3.1.9
   6-methyl-trans-oct-2-enoyl-ACP + H+ + NADH -> 6-methyl-octanoyl-ACP + NAD+  (cytoplasm)
   Genes: AYS57_RS02035
   MetaNetX MNXR27708

42. 6-methyl-octanoyl-ACPmalonyl-[acyl-carrier-protein] C-acyltransferase (decarboxylating) (3OAS6M8), EC 2.3.1.41
   6-methyl-octanoyl-ACP + H+ + Malonyl-[acyl-carrier protein] -> 8-methyl-3-oxo-decanoyl-ACP + acyl carrier protein + CO2  (cytoplasm)
   Genes: AYS57_RS02185 and AYS57_RS04140
   MetaNetX MNXR47556

43. 8-methyl-3-oxo-decanoyl-ACPNADP+ oxidoreductase (3OAR8M10), EC 1.1.1.100
   8-methyl-3-oxo-decanoyl-ACP + H+ + NADPH <-> 8-methyl-3-hydroxy-decanoyl-ACP + NADP+  (cytoplasm)
   Genes: AYS57_RS03340 or AYS57_RS04150
   MetaNetX MNXR27642

44. 8-methyl-3-hydroxy-decanoyl-ACP hydro-lyase (3HAD8M10), EC 4.2.1.59
   8-methyl-3-hydroxy-decanoyl-ACP -> 8-methyl-trans-dec-2-enoyl-ACP + H2O  (cytoplasm)
   MetaNetX MNXR27643

45. 8-methyl-trans-dec-2-enoyl-ACPNAD+ oxidoreductase (A-specific) (EAR8M10x), EC 1.3.1.9
   8-methyl-trans-dec-2-enoyl-ACP + H+ + NADH -> 8-methyl-decanoyl-ACP + NAD+  (cytoplasm)
   Genes: AYS57_RS02035
   MetaNetX MNXR27709

46. 8-methyl-decanoyl-ACPmalonyl-[acyl-carrier-protein] C-acyltransferase (decarboxylating) (3OAS8M10), EC 2.3.1.41
   8-methyl-decanoyl-ACP + H+ + Malonyl-[acyl-carrier protein] -> 10-methyl-3-oxo-dodecanoyl-ACP + acyl carrier protein + CO2  (cytoplasm)
   Genes: AYS57_RS02185 and AYS57_RS04140
   MetaNetX MNXR47557

47. 10-methyl-3-oxo-dodecanoyl-ACPNADP+ oxidoreductase (3OAR10M12), EC 1.1.1.100
   10-methyl-3-oxo-dodecanoyl-ACP + H+ + NADPH <-> 10-methyl-3-hydroxy-dodecanoyl-ACP + NADP+  (cytoplasm)
   Genes: AYS57_RS03340 or AYS57_RS04150
   MetaNetX MNXR27646

48. 10-methyl-3-hydroxy-dodecanoyl-ACP hydro-lyase (3HAD10M12), EC 4.2.1.59
   10-methyl-3-hydroxy-dodecanoyl-ACP -> 10-methyl-trans-dodec-2-enoyl-ACP + H2O  (cytoplasm)
   MetaNetX MNXR27647

49. 10-methyl-trans-dodec-2-enoyl-ACPNAD+ oxidoreductase (A-specific) (EAR10M12x), EC 1.3.1.9
   10-methyl-trans-dodec-2-enoyl-ACP + H+ + NADH -> 10-methyl-dodecanoyl-ACP + NAD+  (cytoplasm)
   Genes: AYS57_RS02035
   MetaNetX MNXR27710

50. 10-methyl-dodecanoyl-ACPmalonyl-[acyl-carrier-protein] C-acyltransferase (decarboxylating) (3OAS10M12), EC 2.3.1.41
   10-methyl-dodecanoyl-ACP + H+ + Malonyl-[acyl-carrier protein] -> 12-methyl-3-oxo-tetra-decanoyl-ACP + acyl carrier protein + CO2  (cytoplasm)
   Genes: AYS57_RS04140 and AYS57_RS02185
   MetaNetX MNXR47558

51. 12-methyl-3-oxo-tetra-decanoyl-ACPNADP+ oxidoreductase (3OAR12M14), EC 1.1.1.100
   12-methyl-3-oxo-tetra-decanoyl-ACP + H+ + NADPH <-> 12-methyl-3-hydroxy-tetra-decanoyl-ACP + NADP+  (cytoplasm)
   Genes: AYS57_RS04150 or AYS57_RS03340
   MetaNetX MNXR27650

52. 12-methyl-3-hydroxy-tetra-decanoyl-ACP hydro-lyase (3HAD12M14), EC 4.2.1.59
   12-methyl-3-hydroxy-tetra-decanoyl-ACP -> 12-methyl-trans-tetra-dec-2-enoyl-ACP + H2O  (cytoplasm)
   MetaNetX MNXR27651

53. 12-methyl-trans-tetra-dec-2-enoyl-ACPNAD+ oxidoreductase (A-specific) (EAR12M14x), EC 1.3.1.9
   12-methyl-trans-tetra-dec-2-enoyl-ACP + H+ + NADH -> 12-methyl-tetra-decanoyl-ACP + NAD+  (cytoplasm)
   Genes: AYS57_RS02035
   MetaNetX MNXR27711

54. 12-methyl-tetra-decanoyl-ACPmalonyl-[acyl-carrier-protein] C-acyltransferase (decarboxylating) (3OAS12M14), EC 2.3.1.41
   12-methyl-tetra-decanoyl-ACP + H+ + Malonyl-[acyl-carrier protein] -> 14-methyl-3-oxo-hexa-decanoyl-ACP + acyl carrier protein + CO2  (cytoplasm)
   Genes: AYS57_RS04140 and AYS57_RS02185
   MetaNetX MNXR47559

55. 14-methyl-3-oxo-hexa-decanoyl-ACPNADP+ oxidoreductase (3OAR14M16), EC 1.1.1.100
   14-methyl-3-oxo-hexa-decanoyl-ACP + H+ + NADPH <-> 14-methyl-3-hydroxy-hexa-decanoyl-ACP + NADP+  (cytoplasm)
   Genes: AYS57_RS04150 or AYS57_RS03340
   MetaNetX MNXR27654

56. 14-methyl-3-hydroxy-hexa-decanoyl-ACP hydro-lyase (3HAD14M16), EC 4.2.1.59
   14-methyl-3-hydroxy-hexa-decanoyl-ACP -> 14-methyl-trans-hexa-dec-2-enoyl-ACP + H2O  (cytoplasm)
   MetaNetX MNXR27655

57. 14-methyl-trans-hexa-dec-2-enoyl-ACPNAD+ oxidoreductase (A-specific) (EAR14M16x), EC 1.3.1.9
   14-methyl-trans-hexa-dec-2-enoyl-ACP + H+ + NADH -> 14-methyl-hexa-decanoyl-ACP + NAD+  (cytoplasm)
   Genes: AYS57_RS02035
   MetaNetX MNXR27712

58. 10-methyl-trans-undec-2-enoyl-ACPNAD+ oxidoreductase (A-specific) (EAR10M11x), EC 1.3.1.9
   10-methyl-trans-undec-2-enoyl-ACP + H+ + NADH -> 10-methyl-undecanoyl-ACP + NAD+  (cytoplasm)
   Genes: AYS57_RS02035
   MetaNetX MNXR27722

59. 10-methyl-undecanoyl-ACPmalonyl-[acyl-carrier-protein] C-acyltransferase (decarboxylating) (3OAS10M11), EC 2.3.1.41
   10-methyl-undecanoyl-ACP + H+ + Malonyl-[acyl-carrier protein] -> 12-methyl-3-oxo-tridecanoyl-ACP + acyl carrier protein + CO2  (cytoplasm)
   Genes: AYS57_RS02185 and AYS57_RS04140
   MetaNetX MNXR47572

60. 12-methyl-3-oxo-tridecanoyl-ACPNADP+ oxidoreductase (3OAR12M13), EC 1.1.1.100
   12-methyl-3-oxo-tridecanoyl-ACP + H+ + NADPH <-> 12-methyl-3-hydroxy-tridecanoyl-ACP + NADP+  (cytoplasm)
   Genes: AYS57_RS03340 or AYS57_RS04150
   MetaNetX MNXR27700

61. 12-methyl-trans-tridec-2-enoyl-ACPNAD+ oxidoreductase (A-specific) (EAR12M13x), EC 1.3.1.9
   12-methyl-trans-tridec-2-enoyl-ACP + H+ + NADH -> 12-methyl-tridecanoyl-ACP + NAD+  (cytoplasm)
   Genes: AYS57_RS02035
   MetaNetX MNXR27723

62. 12-methyl-tridecanoyl-ACPmalonyl-[acyl-carrier-protein] C-acyltransferase (decarboxylating) (3OAS12M13), EC 2.3.1.41
   12-methyl-tridecanoyl-ACP + H+ + Malonyl-[acyl-carrier protein] -> 14-methyl-3-oxo-pentadecanoyl-ACP + acyl carrier protein + CO2  (cytoplasm)
   Genes: AYS57_RS02185 and AYS57_RS04140
   MetaNetX MNXR47573

63. 14-methyl-3-oxo-pentadecanoyl-ACPNADP+ oxidoreductase (3OAR14M15), EC 1.1.1.100
   14-methyl-3-oxo-pentadecanoyl-ACP + H+ + NADPH <-> 14-methyl-3-hydroxy-pentadecanoyl-ACP + NADP+  (cytoplasm)
   Genes: AYS57_RS03340 or AYS57_RS04150
   MetaNetX MNXR27704

64. 14-methyl-trans-pentadec-2-enoyl-ACPNAD+ oxidoreductase (A-specific) (EAR14M15x), EC 1.3.1.9
   14-methyl-trans-pentadec-2-enoyl-ACP + H+ + NADH -> 14-methyl-pentadecanoyl-ACP + NAD+  (cytoplasm)
   Genes: AYS57_RS02035
   MetaNetX MNXR27724

65. enoyl-[acyl-carrier-protein] reductase (NADH) (n-C16:0) (EAR160x), EC 1.3.1.9
   H+ + NADH + trans-Hexadec-2-enoyl-[acyl-carrier protein] -> NAD+ + Palmitoyl-ACP (n-C16:0ACP)  (cytoplasm)
   Genes: AYS57_RS02035
   MetaNetX MNXR74372

66. 3-oxoacyl-[acyl-carrier-protein] synthase (n-C18:0) (3OAS180), EC 2.3.1.41
   H+ + Malonyl-[acyl-carrier protein] + Palmitoyl-ACP (n-C16:0ACP) -> 3-Oxooctadecanoyl-[acyl-carrier protein] + acyl carrier protein + CO2  (cytoplasm)
   Genes: AYS57_RS04140 and AYS57_RS02185
   MetaNetX MNXR79893

67. 3-oxoacyl-[acyl-carrier-protein] reductase (n-C18:0) (3OAR180), EC 1.1.1.100
   3-Oxooctadecanoyl-[acyl-carrier protein] + H+ + NADPH <-> (R)-3-Hydroxyoctadecanoyl-[acyl-carrier protein] + NADP+  (cytoplasm)
   Genes: AYS57_RS04150 or AYS57_RS03340
   MetaNetX MNXR27735

68. enoyl-[acyl-carrier-protein] reductase (NADH) (n-C18:0) (EAR180x), EC 1.3.1.9
   H+ + NADH + trans-octadec-2-enoyl-[acyl-carrier protein] -> NAD+ + Octadecanoyl-ACP (n-C18:0ACP)  (cytoplasm)
   Genes: AYS57_RS02035
   MetaNetX MNXR27738

69. 4-methyl-trans-pent-2-enoyl-ACPNAD+ oxidoreductase (A-specific) (EAR4M5x), EC 1.3.1.9
   4-methyl-trans-pent-2-enoyl-ACP + H+ + NADH -> 4-methyl-pentanoyl-ACP + NAD+  (cytoplasm)
   Genes: AYS57_RS02035
   MetaNetX MNXR27719

70. 4-methyl-pentanoyl-ACPmalonyl-[acyl-carrier-protein] C-acyltransferase (decarboxylating) (3OAS4M5), EC 2.3.1.41
   4-methyl-pentanoyl-ACP + H+ + Malonyl-[acyl-carrier protein] -> 6-methyl-3-oxo-heptanoyl-ACP + acyl carrier protein + CO2  (cytoplasm)
   Genes: AYS57_RS02185 and AYS57_RS04140
   MetaNetX MNXR47569

71. 6-methyl-3-oxo-heptanoyl-ACPNADP+ oxidoreductase (3OAR6M7), EC 1.1.1.100
   6-methyl-3-oxo-heptanoyl-ACP + H+ + NADPH <-> 6-methyl-3-hydroxy-heptanoyl-ACP + NADP+  (cytoplasm)
   Genes: AYS57_RS03340 or AYS57_RS04150
   MetaNetX MNXR27688

72. 6-methyl-trans-hept-2-enoyl-ACPNAD+ oxidoreductase (A-specific) (EAR6M7x), EC 1.3.1.9
   6-methyl-trans-hept-2-enoyl-ACP + H+ + NADH -> 6-methyl-heptanoyl-ACP + NAD+  (cytoplasm)
   Genes: AYS57_RS02035
   MetaNetX MNXR27720

73. 6-methyl-heptanoyl-ACPmalonyl-[acyl-carrier-protein] C-acyltransferase (decarboxylating) (3OAS6M7), EC 2.3.1.41
   6-methyl-heptanoyl-ACP + H+ + Malonyl-[acyl-carrier protein] -> 8-methyl-3-oxo-nonanoyl-ACP + acyl carrier protein + CO2  (cytoplasm)
   Genes: AYS57_RS04140 and AYS57_RS02185
   MetaNetX MNXR47570

74. 8-methyl-3-oxo-nonanoyl-ACPNADP+ oxidoreductase (3OAR8M9), EC 1.1.1.100
   8-methyl-3-oxo-nonanoyl-ACP + H+ + NADPH <-> 8-methyl-3-hydroxy-nonanoyl-ACP + NADP+  (cytoplasm)
   Genes: AYS57_RS03340 or AYS57_RS04150
   MetaNetX MNXR27692

75. 8-methyl-trans-non-2-enoyl-ACPNAD+ oxidoreductase (A-specific) (EAR8M9x), EC 1.3.1.9
   8-methyl-trans-non-2-enoyl-ACP + H+ + NADH -> 8-methyl-nonanoyl-ACP + NAD+  (cytoplasm)
   Genes: AYS57_RS02035
   MetaNetX MNXR27721

76. 8-methyl-nonanoyl-ACPmalonyl-[acyl-carrier-protein] C-acyltransferase (decarboxylating) (3OAS8M9), EC 2.3.1.41
   8-methyl-nonanoyl-ACP + H+ + Malonyl-[acyl-carrier protein] -> 10-methyl-3-oxo-undecanoyl-ACP + acyl carrier protein + CO2  (cytoplasm)
   Genes: AYS57_RS02185 and AYS57_RS04140
   MetaNetX MNXR47571

77. 10-methyl-3-oxo-undecanoyl-ACPNADP+ oxidoreductase (3OAR10M11), EC 1.1.1.100
   10-methyl-3-oxo-undecanoyl-ACP + H+ + NADPH <-> 10-methyl-3-hydroxy-undecanoyl-ACP + NADP+  (cytoplasm)
   Genes: AYS57_RS04150 or AYS57_RS03340
   MetaNetX MNXR27696

78. Fatty-Acid- Coenzyme A Ligase (Tetradecanoate) (FACOAL140i), EC 6.2.1.3
   ATP + CoA + tetradecanoate (n-C14:0) -> AMP + Diphosphate + Tetradecanoyl-CoA (n-C14:0CoA)  (cytoplasm)

79. beta-ketoacyl-ACP synthase (KAS14), EC 2.3.1.41
   Acetyl-ACP + H+ + Malonyl-[acyl-carrier protein] -> acyl carrier protein + Acetoacetyl-ACP + CO2  (cytoplasm)
   Genes: AYS57_RS02185 and AYS57_RS04140
   MetaNetX MNXR83172

80. 3-oxoacyl-[acyl-carrier-protein] reductase (n-C4:0) (3OAR40), EC 1.1.1.100
   Acetoacetyl-ACP + H+ + NADPH <-> (3R)-3-Hydroxyacyl-[acyl-carrier protein] + NADP+  (cytoplasm)
   Genes: AYS57_RS03340 or AYS57_RS04150 or WP_001160828.1
   MetaNetX MNXR74285

81. 3-hydroxyacyl-[acyl-carrier-protein] dehydratase (n-C4:0) (3HAD40), EC 4.2.1.59
   (3R)-3-Hydroxyacyl-[acyl-carrier protein] -> But-2-enoyl-[acyl-carrier protein] + H2O  (cytoplasm)
   MetaNetX MNXR71008

82. enoyl-[acyl-carrier-protein] reductase (NADH) (n-C4:0) (EAR40x), EC 1.3.1.9
   But-2-enoyl-[acyl-carrier protein] + H+ + NADH -> Butyryl-ACP (n-C4:0ACP) + NAD+  (cytoplasm)
   Genes: AYS57_RS02035

83. 3-oxoacyl-[acyl-carrier-protein] synthase (n-C6:0) (3OAS60), EC 2.3.1.41
   Butyryl-ACP (n-C4:0ACP) + H+ + Malonyl-[acyl-carrier protein] -> 3-Oxohexanoyl-[acyl-carrier protein] + acyl carrier protein + CO2  (cytoplasm)
   Genes: AYS57_RS02185 and AYS57_RS04140
   MetaNetX MNXR81385

84. 3-oxoacyl-[acyl-carrier-protein] reductase (n-C6:0) (3OAR60), EC 1.1.1.100
   3-Oxohexanoyl-[acyl-carrier protein] + H+ + NADPH <-> (R)-3-Hydroxyhexanoyl-[acyl-carrier protein] + NADP+  (cytoplasm)
   Genes: AYS57_RS04150 or AYS57_RS03340 or WP_001160828.1
   MetaNetX MNXR68190

85. 3-hydroxyacyl-[acyl-carrier-protein] dehydratase (n-C6:0) (3HAD60), EC 4.2.1.59
   (R)-3-Hydroxyhexanoyl-[acyl-carrier protein] -> H2O + trans-Hex-2-enoyl-[acyl-carrier protein]  (cytoplasm)
   MetaNetX MNXR68177

86. enoyl-[acyl-carrier-protein] reductase (NADH) (n-C6:0) (EAR60x), EC 1.3.1.9
   H+ + NADH + trans-Hex-2-enoyl-[acyl-carrier protein] -> Hexanoyl-ACP (n-C6:0ACP) + NAD+  (cytoplasm)
   Genes: AYS57_RS02035
   MetaNetX MNXR68780

87. 3-oxoacyl-[acyl-carrier-protein] synthase (n-C8:0) (3OAS80), EC 2.3.1.41
   H+ + Hexanoyl-ACP (n-C6:0ACP) + Malonyl-[acyl-carrier protein] -> 3-Oxooctanoyl-[acyl-carrier protein] + acyl carrier protein + CO2  (cytoplasm)
   Genes: AYS57_RS02185 and AYS57_RS04140
   MetaNetX MNXR81386

88. 3-oxoacyl-[acyl-carrier-protein] reductase (n-C8:0) (3OAR80), EC 1.1.1.100
   3-Oxooctanoyl-[acyl-carrier protein] + H+ + NADPH <-> (R)-3-Hydroxyoctanoyl-[acyl-carrier protein] + NADP+  (cytoplasm)
   Genes: AYS57_RS03340 or AYS57_RS04150 or WP_001160828.1
   MetaNetX MNXR68191

89. 3-hydroxyacyl-[acyl-carrier-protein] dehydratase (n-C8:0) (3HAD80), EC 4.2.1.59
   (R)-3-Hydroxyoctanoyl-[acyl-carrier protein] -> H2O + trans-Oct-2-enoyl-[acyl-carrier protein]  (cytoplasm)
   MetaNetX MNXR68178

90. enoyl-[acyl-carrier-protein] reductase (NADH) (n-C8:0) (EAR80x), EC 1.3.1.9
   H+ + NADH + trans-Oct-2-enoyl-[acyl-carrier protein] -> NAD+ + Octanoyl-ACP (n-C8:0ACP)  (cytoplasm)
   Genes: AYS57_RS02035
   MetaNetX MNXR68782

91. 3-oxoacyl-[acyl-carrier-protein] synthase (n-C10:0) (3OAS100), EC 2.3.1.41
   H+ + Malonyl-[acyl-carrier protein] + Octanoyl-ACP (n-C8:0ACP) -> 3-Oxodecanoyl-[acyl-carrier protein] + acyl carrier protein + CO2  (cytoplasm)
   Genes: AYS57_RS02185 and AYS57_RS04140
   MetaNetX MNXR81380

92. 3-oxoacyl-[acyl-carrier-protein] reductase (n-C10:0) (3OAR100), EC 1.1.1.100
   3-Oxodecanoyl-[acyl-carrier protein] + H+ + NADPH <-> (R)-3-Hydroxydecanoyl-[acyl-carrier protein] + NADP+  (cytoplasm)
   Genes: AYS57_RS03340 or AYS57_RS04150 or WP_001160828.1
   MetaNetX MNXR68183

93. 3-hydroxyacyl-[acyl-carrier-protein] dehydratase (n-C10:0) (3HAD100), EC 4.2.1.59
   (R)-3-Hydroxydecanoyl-[acyl-carrier protein] -> H2O + trans-Dec-2-enoyl-[acyl-carrier protein]  (cytoplasm)
   MetaNetX MNXR68167

94. enoyl-[acyl-carrier-protein] reductase (NADH) (n-C10:0) (EAR100x), EC 1.3.1.9
   H+ + NADH + trans-Dec-2-enoyl-[acyl-carrier protein] -> Decanoyl-ACP (n-C10:0ACP) + NAD+  (cytoplasm)
   Genes: AYS57_RS02035
   MetaNetX MNXR68768

95. 3-oxoacyl-[acyl-carrier-protein] synthase (n-C12:0) (3OAS120), EC 2.3.1.41
   Decanoyl-ACP (n-C10:0ACP) + H+ + Malonyl-[acyl-carrier protein] -> 3-Oxododecanoyl-[acyl-carrier protein] + acyl carrier protein + CO2  (cytoplasm)
   Genes: AYS57_RS02185 and AYS57_RS04140
   MetaNetX MNXR81381

96. 3-oxoacyl-[acyl-carrier-protein] reductase (n-C12:0) (3OAR120), EC 1.1.1.100
   3-Oxododecanoyl-[acyl-carrier protein] + H+ + NADPH <-> (R)-3-Hydroxydodecanoyl-[acyl-carrier protein] + NADP+  (cytoplasm)
   Genes: AYS57_RS04150 or AYS57_RS03340 or WP_001160828.1
   MetaNetX MNXR68184

97. 3-hydroxyacyl-[acyl-carrier-protein] dehydratase (n-C12:0) (3HAD120), EC 4.2.1.59
   (R)-3-Hydroxydodecanoyl-[acyl-carrier protein] -> H2O + trans-Dodec-2-enoyl-[acyl-carrier protein]  (cytoplasm)
   MetaNetX MNXR68168

98. enoyl-[acyl-carrier-protein] reductase (NADH) (n-C12:0) (EAR120x), EC 1.3.1.9
   H+ + NADH + trans-Dodec-2-enoyl-[acyl-carrier protein] -> Dodecanoyl-ACP (n-C12:0ACP) + NAD+  (cytoplasm)
   Genes: AYS57_RS02035
   MetaNetX MNXR68770

99. Fatty acid biosynthesis (n-C18:0) (C180SN)
   Acetoacetyl-ACP + 23 H+ + 7 Malonyl-[acyl-carrier protein] + 16 NADPH -> 7 acyl carrier protein + 7 CO2 + 8 H2O + 16 NADP+ + Octadecanoyl-ACP (n-C18:0ACP)  (cytoplasm)

100. Fatty Acid Synthase Polyunsaturated Fatty Acid Biosynthesis (r1314), EC 2.3.1.85
   3-Oxostearoyl-ACP + H+ + NADPH -> 3-Hydroxystearoyl-ACP + NADP+  (cytoplasm)
   Genes: WP_001160828.1
   MetaNetX MNXR68187

Genes: AYS57_RS03340, AYS57_RS04150, WP_001160828.1, AYS57_RS02185, AYS57_RS04140, AYS57_RS02035